Path2Models BMID000000141508: Folate biosynthesis
Organism: Thermoanaerobacterium thermosaccharolyticum (strain ATCC 7956 / DSM 571 / NCIB 9385 / NCA 3814)
19 reactions and 12 genes.
The model assigns no subsystems; reactions are grouped by the KEGG pathway of their KEGG reaction, so a group may be only a fragment of its pathway. Arrows are two-way because the pipeline did not curate directions.

- H(+) + dihydrofolate(2-) + ADP + phosphate <=> ATP + L-glutamate + 7,8-dihydropteroate in the intracellular. 7,8-dihydropteroate:L-glutamate ligase (ADP-forming) (EC 6.3.2.12, 6.3.2.17), encoded by TTHE_RS05160 [Tthe_1041] or MetaCyc_GHGH_1076_MONOMER. KEGG R02237.
- 2-Amino-4-hydroxy-6-hydroxymethyl-7,8-dihydropteridine diphosphate + 4-aminobenzoate <=> diphosphate(3-) + 7,8-dihydropteroate in the intracellular. 2-amino-4-hydroxy-6-hydroxymethyl-7,8-dihydropteridine-diphosphate:4-aminobenzoate 2-amino-4-hydroxydihydropteridine-6-methenyltransferase (EC 2.5.1.15), encoded by folP [Tthe_0382] or MetaCyc_GHGH_400_MONOMER. KEGG R03067.
- H2O + 7,8-dihydropteroate <=> 4-aminobenzoate + 2-amino-6-(hydroxymethyl)-7,8-dihydropteridin-4-ol in the intracellular. 2-amino-4-hydroxy-6-hydroxymethyl-7,8-dihydropteridine:4-aminobenzoate 2-amino-4-hydroxydihydropteridine-6-methenyltransferase (EC 2.5.1.15), encoded by folP [Tthe_0382]. KEGG R03066.
- H(+) + 2-Amino-4-hydroxy-6-hydroxymethyl-7,8-dihydropteridine diphosphate + AMP <=> ATP + 2-amino-6-(hydroxymethyl)-7,8-dihydropteridin-4-ol in the intracellular. ATP:2-amino-4-hydroxy-6-hydroxymethyl-7,8-dihydropteridine 6'-pyrophosphotransferase (EC 2.7.6.3), encoded by folK [Tthe_0383] or MetaCyc_GHGH_401_MONOMER. KEGG R03503.
- 7,8-dihydroneopterin <=> glycolaldehyde + 2-amino-6-(hydroxymethyl)-7,8-dihydropteridin-4-ol in the intracellular. 2-amino-4-hydroxy-6-(D-erythro-1,2,3-trihydroxypropyl)-7,8-dihydropteridine glycolaldehyde-lyase (EC 4.1.2.25), encoded by MetaCyc_GHGH_400_MONOMER. KEGG R03504.
- H(+) + pyruvate + 4-aminobenzoate <=> 4-amino-4-deoxychorismate(1-) in the intracellular. 4-amino-4-deoxychorismate pyruvate-lyase (EC 4.1.3.38), encoded by MetaCyc_GHGH_1312_MONOMER. KEGG R05553.
- chorismate(2-) + L-glutamine zwitterion <=> 4-amino-4-deoxychorismate(1-) + L-glutamate in the intracellular. chorismate:L-glutamine aminotransferase (EC 2.6.1.85), encoded by MetaCyc_GHGH_1267_MONOMER. KEGG R01716.
- Tetrahydrofolyl-[Glu](n) + ATP + L-glutamate <=> Tetrahydrofolyl-[Glu](n) + ADP + phosphate in the intracellular. Tetrahydrofolyl-[Glu](n):L-glutamate gamma-ligase (ADP-forming) (EC 6.3.2.17), encoded by TTHE_RS05160 [Tthe_1041]. KEGG R04241.
- ATP + (6S)-5,6,7,8-tetrahydrofolate + L-glutamate <=> a tetrahydrofolate-glutamate + ADP + phosphate in the intracellular. Tetrahydrofolate:L-glutamate gamma-ligase (ADP-forming) (EC 6.3.2.17), encoded by TTHE_RS05160 [Tthe_1041]. KEGG R00942.
- H2O + 7,8-dihydroneopterin 3'-triphosphate(4-) <=> H(+) + diphosphate(3-) + 7,8-dihydroneopterin 3'-phosphate(2-) in the intracellular. R04638 (EC 3.6.1.-, 3.6.1.n4), no gene assigned. KEGG R04638.
- phosphate + 7,8-dihydroneopterin <=> 7,8-dihydroneopterin 3'-phosphate(2-) + H2O in the intracellular. R04621 (EC 3.6.1.-), no gene assigned. KEGG R04621.
- H(+) + H2O + GTP <=> Formamidopyrimidine nucleoside triphosphate in the intracellular. GTP 8,9-hydrolase (EC 3.5.4.16), encoded by folE [Tthe_0381]. KEGG R00428.
- H2O + Formamidopyrimidine nucleoside triphosphate <=> 2 H(+) + formate + triaminopyrimidine triphosphate in the intracellular. formamidopyrimidine nucleoside triphosphate amidohydrolase (EC 3.5.4.16), encoded by folE [Tthe_0381]. KEGG R05046.
- H(+) + triaminopyrimidine triphosphate <=> 2,5-Diamino-6-(5'-triphosphoryl-3',4'-trihydroxy-2'-oxopentyl)- amino-4-oxopyrimidine in the intracellular. 2,5-Diaminopyrimidine nucleoside triphosphate mutase (EC 3.5.4.16), encoded by folE [Tthe_0381]. KEGG R05048.
- H(+) + H2O + 7,8-dihydroneopterin 3'-triphosphate(4-) <=> 2,5-Diamino-6-(5'-triphosphoryl-3',4'-trihydroxy-2'-oxopentyl)- amino-4-oxopyrimidine in the intracellular. 2-Amino-4-hydroxy-6-(erythro-1,2,3-trihydroxypropyl) dihydropteridine triphosphate hydrolase (EC 3.5.4.16), encoded by folE [Tthe_0381]. KEGG R04639.
- 3 H(+) + 7-cyano-7-deazaguanine + 2 NADPH <=> 7-ammoniomethyl-7-deazaguanine + 2 NADP(+) in the intracellular. 7-aminomethyl-7-carbaguanine:NADP+ oxidoreductase (EC 1.7.1.13), encoded by queF [Tthe_2057] or MetaCyc_GHGH_2118_MONOMER. KEGG R07605.
- H(+) + dihydrofolate(2-) + NADPH <=> NADP(+) + (6S)-5,6,7,8-tetrahydrofolate in the intracellular. 5,6,7,8-tetrahydrofolate:NADP+ oxidoreductase (EC 1.5.1.3), no gene assigned. KEGG R00939.
- H(+) + triphosphate(4-) + 6-pyruvoyl-5,6,7,8-tetrahydropterin <=> H(+) + 7,8-dihydroneopterin 3'-triphosphate(4-) in the intracellular. 2-amino-4-hydroxy-6-(erythro-1,2,3-trihydroxypropyl) dihydropteridine triphosphate lyase (EC 4.2.3.12), encoded by queD [Tthe_0384]. KEGG R04286.
- H(+) + H2O + 7,8-dihydroneopterin 3'-triphosphate(4-) <=> 2 H(+) + 6-carboxy-5,6,7,8-tetrahydropterin + triphosphate(4-) + acetaldehyde in the intracellular. 7,8-dihydroneopterin 3'-triphosphate acetaldehyde-lyase (6-carboxy-5,6,7,8-tetrahydropterin and triphosphate-forming) (EC 4.1.2.50), encoded by queD [Tthe_0384]. KEGG R09959.

Genes: TTHE_RS05160, MetaCyc_GHGH_1076_MONOMER, folP, MetaCyc_GHGH_400_MONOMER, folK, MetaCyc_GHGH_401_MONOMER, folE, queD, queF, MetaCyc_GHGH_2118_MONOMER, MetaCyc_GHGH_1312_MONOMER, MetaCyc_GHGH_1267_MONOMER